Phospholipid Biosynthesis CL(14:0/16:1(9Z)/18:1(9Z)/14:0) (SMP0595664)

Organism: Vibrio cholerae
Category: Metabolite Pathway / Metabolic
Propagated by homology from SMP0001058

Reactions among these elements
1. acyl-[acp]  + Glycerol 3-phosphate => a holo-[acyl-carrier protein] + LysoPA(14:0/0:0); catalysed by glycerol-3-phosphate acyltransferase
2. LysoPA(14:0/0:0) + Palmitoleyl-CoA => Coenzyme A + PA(14:0/16:1(9Z)); catalysed by 1-Acyl-sn-glycerol-3-phosphate acyltransferase
3. PA(14:0/16:1(9Z)) + Hydrogen Ion + Cytidine triphosphate => Pyrophosphate + CDP-DG(14:0/16:1(9Z)); catalysed by Phosphatidate cytidylyltransferase
4. Tetradecanoyl-CoA  + Glycerol 3-phosphate => Coenzyme A + LysoPA(14:0/0:0); catalysed by Glycerol-3-phosphate acyltransferase, glycerol-3-phosphate acyltransferase

Proteins
Glycerol-3-phosphate dehydrogenase [NAD(P)+]; Glycerol-3-phosphate acyltransferase; 1-acyl-sn-glycerol-3-phosphate acyltransferase; Phosphatidate cytidylyltransferase; CDP-diacylglycerol--serine O-phosphatidyltransferase; Phosphatidylserine decarboxylase proenzyme; CDP-diacylglycerol--glycerol-3-phosphate 3-phosphatidyltransferase; Phosphatidylglycerophosphatase A; Cardiolipin synthase A; Pyruvate dehydrogenase

Genes in the diagram
gpsA, plsB, F0H40_11970, FXE67_12295, pssA, psd, pgsA, FXE67_08510, pgpA, KIN13_23170, cls

Metabolites
acyl-[acp] ; a holo-[acyl-carrier protein]; Carbon dioxide; CDP-DG(14:0/16:1(9Z)); CDP-DG(18:1(9Z)/14:0); CL(14:0/16:1(9Z)/18:1(9Z)/14:0); Coenzyme A; Cytidine monophosphate; Cytidine triphosphate; Dihydroxyacetone phosphate; diphosphate; Ethanolamine; Glycerol; Glycerol 3-phosphate; Hydrogen Ion; L-Serine; LysoPA(14:0/0:0); NADP; NADPH; PA(14:0/16:1(9Z)); Palmitoleyl-CoA; PE(14:0/16:1(9Z)); PG(14:0/16:1(9Z)); PG(18:1(9Z)/14:0); PGP(18:1(9Z)/14:0); Phosphate; Protein; PS(14:0/16:1(9Z)); Pyrophosphate; Tetradecanoyl-CoA ; Water

Summary
Phospholipids are membrane components in E. coli. The major phospholipids of E. coli are phosphatidylethanolamine, phosphatidylglycerol, and cardiolipin. All phospholipids contain sn-glycerol-3-phosphate esterified with fatty acids at the sn-1 and sn-2 positions. The reaction starts from a glycerone phosphate (dihydroxyacetone phosphate) produced in glycolysis. The glycerone phosphate is transformed into an sn-glycerol 3-phosphate (glycerol 3 phosphate) by NADPH-driven glycerol-3-phosphate dehydrogenase. sn-Glycerol 3-phosphate is transformed to a 1-acyl-sn-glycerol 3-phosphate (lysophosphatidic acid). This can be achieved by an sn-glycerol-3-phosphate acyltransferase that interacts either with a long-chain acyl-CoA or with an acyl-[acp]. The 1-acyl-sn-glycerol 3-phosphate is transformed into a 1,2-diacyl-sn-glycerol 3-phosphate (phosphatidic acid) through a 1-acylglycerol-3-phosphate O-acyltransferase. This compound is then converted into a CPD-diacylglycerol through a CTP phosphatidate cytididyltransferase. CPD-diacylglycerol can be transformed either into an L-1-phosphatidylserine or an L-1-phosphatidylglycerol-phosphate through a phosphatidylserine synthase or a phosphatidylglycerophosphate synthase, respectively. The L-1-phosphatidylserine transforms into L-1-phosphatidylethanolamine through a phosphatidylserine decarboxylase. On the other hand, L-1-phosphatidylglycerol-phosphate gets transformed into an L-1-phosphatidyl-glycerol through a phosphatidylglycerophosphatase. These 2 products combine to produce a cardiolipin and an ethanolamine. The L-1 phosphatidyl-glycerol can also interact with cardiolipin synthase resulting in a glycerol and a cardiolipin.